One subsystem of faecalibacterium_taiwanense (brovolia/bacmodel), a genome-scale metabolic model of Faecalibacterium taiwanense: 3 reactions and 1 gene.

1. ATP:D-fructose 6-phosphotransferase, EC 2.7.1.1, 2.7.1.2
   ATP + D-Fructose -> H+ + ADP + D-fructose-6-phosphate  (cytosol)
   Genes: scaffold4_size319973_18
   KEGG R00760; MetaNetX MNXR106668

2. ATP:D-fructose 6-phosphotransferase, EC 2.7.1.1, 2.7.1.2
   ATP + D-Fructose -> H+ + ADP + 6-O-phosphonato-beta-D-fructofuranose  (cytosol)
   Genes: scaffold4_size319973_18

3. ATP:D-fructose 6-phosphotransferase, EC 2.7.1.1, 2.7.1.2
   ATP + FRUCTOSE -> H+ + ADP + 6-O-phosphonato-beta-D-fructofuranose  (cytosol)
   Genes: scaffold4_size319973_18

Subsystem: sucrose degradation I (sucrose phosphotransferase)